One subsystem of MEintmetabat1091Balanced (celawson87/reverseEcology), a genome-scale metabolic model of an organism or community that the file does not name: 4 reactions and 2 genes.

1. (S)-Dihydroorotate:oxygen oxidoreductase, EC 1.3.3.1, 1.3.99.11
   O2 + S-Dihydroorotate → H2O2 + Orotate  (cytoplasm)
   Genes: unknown gene and kb|g.236095.CDS.781

2. dihydoorotic acid dehydrogenase (quinone8), EC 1.3.3.1
   Ubiquinone-8 + S-Dihydroorotate → Ubiquinol-8 + Orotate  (cytoplasm)
   Genes: unknown gene and kb|g.236095.CDS.781

3. Orotidine-5'-phosphate:pyrophosphate phosphoribosyltransferase, EC 2.4.2.10
   PPi + Orotidylic acid → PRPP + Orotate  (cytoplasm)
   Genes: kb|g.236095.CDS.1739

4. dihydroorotic acid (menaquinone-8), EC 1.3.3.1
   Menaquinone 8 + S-Dihydroorotate → Menaquinol 8 + Orotate  (cytoplasm)
   Genes: unknown gene and kb|g.236095.CDS.781

Genes: kb|g.236095.CDS.781, kb|g.236095.CDS.1739

Subsystem: De Novo Pyrimidine Synthesis|YgfZ